Pyruvate metabolism in an organism or community that the file does not name
Subsystem of iRH830_blood_KO_aspta.smbl (St659/SodalisFBAEvolution), a genome-scale metabolic model of an organism or community that the file does not name. It holds 9 reactions.
The model file names no subsystems; reactions are grouped by the subsystem or pathway that their identifiers have in BiGG, VMH, KEGG or MetaCyc, so a group may be only a fragment of its pathway.

1. Acetate kinase (ACKr), EC 2.7.2.1, 2.7.2.15
   Acetate + ATP C10H12N5O13P3 <-> Acetyl phosphate + ADP C10H12N5O10P2  (cytosol)

2. Phosphotransacetylase (PTAr), EC 2.3.1.8
   Acetyl-CoA + Phosphate <-> Acetyl phosphate + CoA  (cytosol)

3. Acetyl-CoA synthetase (ACS), EC 6.2.1.1
   Acetate + ATP C10H12N5O13P3 + CoA -> Acetyl-CoA + AMP C10H12N5O7P + Diphosphate  (cytosol)

4. Acetaldehyde dehydrogenase (acetylating) (ACALD), EC 1.2.1.10
   Acetaldehyde + CoA + NAD+ <-> Acetyl-CoA + H+ + NADH  (cytosol)

5. Acetaldehyde dehydrogenase (ADHEr)
   Acetyl-CoA + 2 H+ + 2 NADH <-> CoA + Ethanol + 2 NAD+  (cytosol)

6. Alcohol dehydrogenase (ethanol) (ALCD2x), EC 1.1.1.1, 1.1.1.71
   Ethanol + NAD+ -> Acetaldehyde + H+ + NADH  (cytosol)

7. D-lactate dehydrogenase (LDH_D), EC 1.1.1.28
   D-Lactate + NAD+ <-> H+ + NADH + Pyruvate  (cytosol)

8. Pyruvate formate lyase (PFL), EC 2.3.1.54
   CoA + Pyruvate -> Acetyl-CoA + Formate  (cytosol)

9. Oxaloacetate decarboxylase (OAADC), EC 1.1.1.38, 1.1.1.40, 4.1.1.3
   H+ + Oxaloacetate -> CO2 + Pyruvate  (cytosol)